Path2Models BMID000000140907: Glycerophospholipid metabolism
Organism: Pedobacter heparinus (strain ATCC 13125 / DSM 2366 / NCIB 9290)
23 reactions and 33 genes.
The model assigns no subsystems; reactions are grouped by the KEGG pathway of their KEGG reaction, so a group may be only a fragment of its pathway. Arrows are two-way because the pipeline did not curate directions.

- H(+) + CMP + 3-sn-phosphatidyl-L-serine ⇌ a CDP-diacylglycerol + L-serine in the intracellular. CDP-diacylglycerol:L-serine 3-phosphatidyltransferase (EC 2.7.8.8), encoded by Phep_3071 or MetaCyc_GHL9_3105_MONOMER.
- H(+) + diphosphate(3-) + a CDP-diacylglycerol ⇌ H(+) + a 1,2-diacylglycerol-3-phosphate + CTP(3-) in the intracellular. CTP:phosphatidate cytidyltransferase (EC 2.7.7.41), encoded by Phep_0020 or MetaCyc_GHL9_20_MONOMER.
- a 1,2-diacylglycerol-3-phosphate + CoA ⇌ 1-acyl-sn-glycerol 3-phosphate + acyl-CoA in the intracellular. acyl-CoA:1-acyl-sn-glycerol-3-phosphate 2-O-acyltransferase (EC 2.3.1.51), encoded by Phep_0218 or Phep_2579.
- CoA + 1-acyl-sn-glycerol 3-phosphate ⇌ acyl-CoA + sn-glycerol 3-phosphate(2-) in the intracellular. acyl-CoA:sn-glycerol-3-phosphate 1-O-acyltransferase (EC 2.3.1.15), encoded by Phep_1199 or Phep_3816.
- H2O + sn-glycerol 3-phosphate(2-) ⇌ H(+) + 1,2-diacyl-sn-glycerol + sn-glycerol 3-phosphate(2-) in the intracellular. Phosphatidylglycerol cholinephosphohydrolase (EC 3.1.4.3), encoded by Phep_0454 or Phep_1179 or Phep_2380 or Phep_2716.
- H(+) + a 1,2-diacylglycerol-3-phosphate + ADP ⇌ ATP + 1,2-diacyl-sn-glycerol in the intracellular. ATP:1,2-diacylglycerol 3-phosphotransferase (EC 2.7.1.107), encoded by Phep_0460 or MetaCyc_GHL9_464_MONOMER or MetaCyc_GHL9_3538_MONOMER or MetaCyc_GHL9_4144_MONOMER or MetaCyc_GHL9_4216_MONOMER.
- H(+) + choline phosphate + 1,2-diacyl-sn-glycerol ⇌ a 1,2-diacyl-sn-glycero-3-phosphocholine + H2O in the intracellular. Phosphatidylcholine cholinephosphohydrolase (EC 3.1.4.3), encoded by Phep_0454 or Phep_1179 or Phep_2380 or Phep_2716 or MetaCyc_GHL9_1194_MONOMER or MetaCyc_GHL9_456_MONOMER or MetaCyc_GHL9_2404_MONOMER or MetaCyc_GHL9_2741_MONOMER.
- H(+) + 2-acylglycerophosphocholine + fatty acid anion ⇌ H(+) + a 1,2-diacyl-sn-glycero-3-phosphocholine + H2O in the intracellular. Phosphatidylcholine 1-acylhydrolase (EC 3.1.1.32), no gene assigned.
- H(+) + fatty acid anion + 1-acylglycerophosphocholine ⇌ H(+) + a 1,2-diacyl-sn-glycero-3-phosphocholine + H2O in the intracellular. Phosphatidylcholine 2-acylhydrolase (EC 3.1.1.4), no gene assigned.
- H(+) + a 1,2-diacylglycerol-3-phosphate + choline ⇌ a 1,2-diacyl-sn-glycero-3-phosphocholine + H2O in the intracellular. Phosphatidylcholine phosphatidohydrolase (EC 3.1.4.4), no gene assigned.
- H2O + sn-glycero-3-phosphoethanolamine zwitterion ⇌ phosphoethanolamine + 1,2-diacyl-sn-glycerol in the intracellular. Phosphatidylethanolamine ethanolaminephosphohydrolase (EC 3.1.4.3), encoded by Phep_0454 or Phep_1179 or Phep_2380 or Phep_2716.
- 1,2-diacyl-sn-glycerol + phosphate ⇌ a 1,2-diacylglycerol-3-phosphate + H2O in the intracellular. 1,2-diacyl-sn-glycerol 3-phosphate phosphohydrolase (EC 3.1.3.4, 3.1.3.81), encoded by Phep_0460.
- H(+) + a 1,2-diacylglycerol-3-phosphate + CDP ⇌ 1,2-diacyl-sn-glycerol + CTP(3-) in the intracellular. CTP:1,2-diacyl-sn-glycerol 3-phosphotransferase (EC 2.7.1.174), encoded by Phep_0460.
- H2O + sn-glycero-3-phosphoethanolamine zwitterion ⇌ H(+) + ethanolamine + sn-glycerol 3-phosphate(2-) in the intracellular. sn-Glycero-3-phosphoethanolamine glycerophosphohydrolase (EC 3.1.4.2, 3.1.4.46), encoded by Phep_0005 or Phep_0487 or Phep_0576 or Phep_3762 or Phep_3768.
- ethanolamine + 3-sn-phosphatidyl-L-serine ⇌ sn-glycero-3-phosphoethanolamine zwitterion + L-serine in the intracellular. L-1-phosphatidylethanolamine:L-serine phosphatidyltransferase (EC 2.7.8.29), encoded by Phep_0043.
- H(+) + 3-sn-phosphatidyl-L-serine ⇌ CO(2) + sn-glycero-3-phosphoethanolamine zwitterion in the intracellular. Phsophatidyl-L-serine carboxy-lyase (EC 4.1.1.65), encoded by Phep_0043 or MetaCyc_GHL9_43_MONOMER.
- H(+) + NADH(2-) + glycerone phosphate ⇌ sn-glycerol 3-phosphate(2-) + NAD(+) in the intracellular. sn-Glycerol-3-phosphate:NAD+ 2-oxidoreductase (EC 1.1.1.261, 1.1.1.8, 1.1.1.94), encoded by Phep_0664.
- H(+) + NADPH + glycerone phosphate ⇌ NADP(+) + sn-glycerol 3-phosphate(2-) in the intracellular. sn-Glycerol-3-phosphate:NADP+ 2-oxidoreductase (EC 1.1.1.261, 1.1.1.94), encoded by Phep_0664 or MetaCyc_GHL9_669_MONOMER.
- H(+) + sn-glycerol 3-phosphate(2-) + FAD ⇌ H(+) + FADH2 + glycerone phosphate in the intracellular. sn-Glycerol-3-phosphate:(acceptor) 2-oxidoreductase (EC 1.1.5.3, 1.1.99.5), encoded by Phep_0569.
- H2O + L-alpha-glycerophosphocholine ⇌ H(+) + sn-glycerol 3-phosphate(2-) + choline in the intracellular. sn-Glycero-3-phosphocholine glycerophosphohydrolase (EC 3.1.4.2, 3.1.4.46), encoded by Phep_0005 or Phep_0487 or Phep_0576 or Phep_3762 or Phep_3768.
- H(+) + CMP + a cardiolipin ⇌ a CDP-diacylglycerol + sn-glycerol 3-phosphate(2-) in the intracellular. CDP-diacylglycerol:phosphatidylglycerol 3-phosphatidyltransferase (EC 2.7.8.-, 2.7.8.5), encoded by Phep_1441.
- alditol + a cardiolipin ⇌ 2 sn-glycerol 3-phosphate(2-) in the intracellular. R07390 (EC 2.7.8.-), encoded by Phep_1441.
- H2O + 2-acylglycerophosphocholine ⇌ H(+) + L-alpha-glycerophosphocholine + fatty acid anion in the intracellular. R02744 (EC 3.1.1.5), encoded by MetaCyc_GHL9_546_MONOMER.

Genes: Phep_3071, MetaCyc_GHL9_3105_MONOMER, Phep_0218, Phep_2579, Phep_1199, Phep_3816, Phep_0460, MetaCyc_GHL9_464_MONOMER, MetaCyc_GHL9_3538_MONOMER, MetaCyc_GHL9_4144_MONOMER, MetaCyc_GHL9_4216_MONOMER, Phep_0454, Phep_1179, Phep_2380, Phep_2716, MetaCyc_GHL9_1194_MONOMER, MetaCyc_GHL9_456_MONOMER, MetaCyc_GHL9_2404_MONOMER, MetaCyc_GHL9_2741_MONOMER, Phep_0005, Phep_0487, Phep_0576, Phep_3762, Phep_3768, Phep_0664, MetaCyc_GHL9_669_MONOMER, Phep_0569, Phep_0020, MetaCyc_GHL9_20_MONOMER, Phep_0043, MetaCyc_GHL9_43_MONOMER, Phep_1441, MetaCyc_GHL9_546_MONOMER